A KEGG organism pathway
Organism: Pseudomonas aeruginosa PAO581 (Prokaryotes > Bacteria > other Gammaproteobacteria > Pseudomonas)
Genes are placed on KEGG's reference pathway by orthology. The organism may not use every step.

Reactions:
* di-trans,poly-cis-Undecaprenyl diphosphate => di-trans,poly-cis-Undecaprenyl phosphate. di-trans,poly-cis-Undecaprenyl diphosphate + H2O <=> di-trans,poly-cis-Undecaprenyl phosphate + Orthophosphate (R05627, EC 3.6.1.27). Catalysed by undecaprenyl-diphosphatase: uppP (M801_2020).
* UDP-N-acetyl-alpha-D-glucosamine => UDP-2-acetamido-4-dehydro-2,6-dideoxyglucose. UDP-N-acetyl-alpha-D-glucosamine <=> UDP-2-acetamido-4-dehydro-2,6-dideoxyglucose + H2O (R10266, EC 4.2.1.135). Catalysed by UDP-N-acetylglucosamine 4,6-dehydratase: M801_3120.

The pathway described above: Teichoic acid biosynthesis - Pseudomonas aeruginosa PAO581
KEGG pathway paeo00552
Class: Metabolism > Glycan biosynthesis and metabolism
